A KEGG organism pathway
Organism: Actinomadura madurae (Prokaryotes > Bacteria > Actinomycetota > Actinomadura) (part 4 of 10)
The steps and any description are KEGG's general ones. This genome's genes are matched to them by orthology.

## Reaction sequence 50 (genes listed for only part of it)
2) 2,5-Diamino-6-(5-phospho-D-ribosylamino)pyrimidin-4(3H)-one <=> 5-Amino-6-(5'-phosphoribosylamino)uracil. 2,5-Diamino-6-(5-phospho-D-ribosylamino)pyrimidin-4(3H)-one + H2O <=> 5-Amino-6-(5'-phosphoribosylamino)uracil + Ammonia (R03459, EC 3.5.4.26). Catalysed by diaminohydroxyphosphoribosylaminopyrimidine deaminase / 5-amino-6-(5-phosphoribosylamino)uracil reductase: LUW76_09125.
3) 5-Amino-6-(5'-phosphoribosylamino)uracil <=> 5-Amino-6-(5'-phospho-D-ribitylamino)uracil. 5-Amino-6-(5'-phospho-D-ribitylamino)uracil + NADP+ <=> 5-Amino-6-(5'-phosphoribosylamino)uracil + NADPH + H+ (R03458, EC 1.1.1.193). Catalysed by diaminohydroxyphosphoribosylaminopyrimidine deaminase / 5-amino-6-(5-phosphoribosylamino)uracil reductase: LUW76_09125.
4) 5-Amino-6-(5'-phospho-D-ribitylamino)uracil <=> 5-Amino-6-(1-D-ribitylamino)uracil. Reaction R07280. No gene is listed for this step.
5) New starting compound: D-Ribulose 5-phosphate <=> L-3,4-Dihydroxybutan-2-one 4-phosphate. D-Ribulose 5-phosphate <=> L-3,4-Dihydroxybutan-2-one 4-phosphate + Formate (R07281, EC 4.1.99.12). Catalysed by 3,4-dihydroxy 2-butanone 4-phosphate synthase / GTP cyclohydrolase II: LUW76_10585, LUW76_42115.
6) 5-Amino-6-(1-D-ribitylamino)uracil + L-3,4-Dihydroxybutan-2-one 4-phosphate <=> 6,7-Dimethyl-8-(D-ribityl)lumazine. 5-Amino-6-(1-D-ribitylamino)uracil + L-3,4-Dihydroxybutan-2-one 4-phosphate <=> 6,7-Dimethyl-8-(D-ribityl)lumazine + 2 H2O + Orthophosphate (R04457, EC 2.5.1.78). Catalysed by 6,7-dimethyl-8-ribityllumazine synthase: ribH (LUW76_42120).
7) 6,7-Dimethyl-8-(D-ribityl)lumazine <=> Riboflavin. 2 6,7-Dimethyl-8-(D-ribityl)lumazine <=> Riboflavin + 5-Amino-6-(1-D-ribitylamino)uracil (R00066, EC 2.5.1.9). Catalysed by riboflavin synthase: LUW76_42105.
8) Riboflavin <=> FMN. ATP + Riboflavin <=> ADP + FMN (R00549, EC 2.7.1.26). Catalysed by riboflavin kinase / FMN adenylyltransferase: LUW76_40035.
9) FMN <=> FAD. ATP + FMN <=> Diphosphate + FAD (R00161, EC 2.7.7.2). Catalysed by riboflavin kinase / FMN adenylyltransferase: LUW76_40035.

## Reaction sequence 51 (genes listed for only part of it)
1) 5-Phospho-alpha-D-ribose 1-diphosphate <=> 1-(5-Phospho-D-ribosyl)-ATP. 1-(5-Phospho-D-ribosyl)-ATP + Diphosphate <=> ATP + 5-Phospho-alpha-D-ribose 1-diphosphate (R01071, EC 2.4.2.17). Catalysed by ATP phosphoribosyltransferase: hisG (LUW76_42125).
2) 1-(5-Phospho-D-ribosyl)-ATP <=> Phosphoribosyl-AMP. Reaction R04035. No gene is listed for this step.
3) Phosphoribosyl-AMP <=> 5-(5-Phospho-D-ribosylaminoformimino)-1-(5-phosphoribosyl)-imidazole-4-carboxamide. Phosphoribosyl-AMP + H2O <=> 5-(5-Phospho-D-ribosylaminoformimino)-1-(5-phosphoribosyl)-imidazole-4-carboxamide (R04037, EC 3.5.4.19). Catalysed by phosphoribosyl-AMP cyclohydrolase: LUW76_26385.
4) 5-(5-Phospho-D-ribosylaminoformimino)-1-(5-phosphoribosyl)-imidazole-4-carboxamide <=> N-(5'-Phospho-D-1'-ribulosylformimino)-5-amino-1-(5''-phospho-D-ribosyl)-4-imidazolecarboxamide (R04640, EC 5.3.1.16). Catalysed by phosphoribosyl isomerase A: priA (LUW76_42660).
5) N-(5'-Phospho-D-1'-ribulosylformimino)-5-amino-1-(5''-phospho-D-ribosyl)-4-imidazolecarboxamide <=> D-erythro-1-(Imidazol-4-yl)glycerol 3-phosphate. N-(5'-Phospho-D-1'-ribulosylformimino)-5-amino-1-(5''-phospho-D-ribosyl)-4-imidazolecarboxamide + L-Glutamine <=> D-erythro-1-(Imidazol-4-yl)glycerol 3-phosphate + 1-(5'-Phosphoribosyl)-5-amino-4-imidazolecarboxamide + L-Glutamate (R04558, EC 4.3.2.10). Catalysed by imidazole glycerol-phosphate synthase subunit HisF: hisF (LUW76_42665); imidazole glycerol-phosphate synthase subunit HisH: hisH (LUW76_42655).
6) D-erythro-1-(Imidazol-4-yl)glycerol 3-phosphate <=> 3-(Imidazol-4-yl)-2-oxopropyl phosphate. D-erythro-1-(Imidazol-4-yl)glycerol 3-phosphate <=> 3-(Imidazol-4-yl)-2-oxopropyl phosphate + H2O (R03457, EC 4.2.1.19). Catalysed by imidazoleglycerol-phosphate dehydratase: hisB (LUW76_42645).
7) 3-(Imidazol-4-yl)-2-oxopropyl phosphate <=> L-Histidinol phosphate. L-Histidinol phosphate + 2-Oxoglutarate <=> 3-(Imidazol-4-yl)-2-oxopropyl phosphate + L-Glutamate (R03243, EC 2.6.1.9). Catalysed by histidinol-phosphate aminotransferase: cobC (LUW76_13535), hisC (LUW76_24810), LUW76_42640.
8) L-Histidinol phosphate <=> L-Histidinol. Reaction R03013. No gene is listed for this step.
9) L-Histidinol <=> L-Histidinal. L-Histidinol + NAD+ <=> L-Histidinal + NADH + H+ (R03012, EC 1.1.1.23). Catalysed by histidinol dehydrogenase: hisD (LUW76_42635).
10) L-Histidinal <=> L-Histidine. L-Histidinal + H2O + NAD+ <=> L-Histidine + NADH + H+ (R01163, EC 1.1.1.23). Catalysed by histidinol dehydrogenase: hisD.

## Reaction sequence 52 (genes listed for only part of it)
1) L-Leucine <=> 4-Methyl-2-oxopentanoate. L-Leucine + 2-Oxoglutarate <=> 4-Methyl-2-oxopentanoate + L-Glutamate (R01090, EC 2.6.1.42). Catalysed by branched-chain amino acid aminotransferase: LUW76_06530, ilvE, LUW76_38865.
2) 4-Methyl-2-oxopentanoate + Enzyme N6-(lipoyl)lysine => [Dihydrolipoyllysine-residue (2-methylpropanoyl)transferase] S-(3-methylbutanoyl)dihydrolipoyllysine. 4-Methyl-2-oxopentanoate + Thiamin diphosphate <=> 3-Methyl-1-hydroxybutyl-ThPP + CO2 (R07601, EC 1.2.4.4). Catalysed by 2-oxoisovalerate dehydrogenase E1 component subunit alpha: pdhA (LUW76_23540), pdhA (LUW76_29000), LUW76_34695, LUW76_46450; 2-oxoisovalerate dehydrogenase E1 component subunit beta: LUW76_23545, LUW76_28995, LUW76_34690, LUW76_46445; 2-oxoisovalerate dehydrogenase E1 component: LUW76_01635. Then: 3-Methyl-1-hydroxybutyl-ThPP + Enzyme N6-(lipoyl)lysine <=> [Dihydrolipoyllysine-residue (2-methylpropanoyl)transferase] S-(3-methylbutanoyl)dihydrolipoyllysine + Thiamin diphosphate (R07602, EC 1.2.4.4). Catalysed by 2-oxoisovalerate dehydrogenase E1 component subunit alpha: pdhA, LUW76_34695, LUW76_46450; 2-oxoisovalerate dehydrogenase E1 component subunit beta: LUW76_23545, LUW76_28995, LUW76_34690, LUW76_46445; 2-oxoisovalerate dehydrogenase E1 component: LUW76_01635.
3) [Dihydrolipoyllysine-residue (2-methylpropanoyl)transferase] S-(3-methylbutanoyl)dihydrolipoyllysine <=> 3-Methylbutanoyl-CoA + Enzyme N6-(dihydrolipoyl)lysine. 3-Methylbutanoyl-CoA + Enzyme N6-(dihydrolipoyl)lysine <=> CoA + [Dihydrolipoyllysine-residue (2-methylpropanoyl)transferase] S-(3-methylbutanoyl)dihydrolipoyllysine (R04097, EC 2.3.1.168). Catalysed by 2-oxoisovalerate dehydrogenase E2 component (dihydrolipoyl transacylase): LUW76_23550, LUW76_28990, LUW76_34685, LUW76_46440.
4) Enzyme N6-(dihydrolipoyl)lysine <=> Enzyme N6-(lipoyl)lysine. Reaction R07618 (lpdA), as in step 4 of reaction sequence 36.
5) From the product of step 3: 3-Methylbutanoyl-CoA <=> 3-Methylcrotonyl-CoA. 3-Methylbutanoyl-CoA + FAD <=> 3-Methylcrotonyl-CoA + FADH2 (R04095, EC 1.3.8.7). Catalysed by acyl-CoA dehydrogenase: LUW76_00920, LUW76_01265, LUW76_05860, LUW76_06120, LUW76_06245, LUW76_14240, LUW76_21255, LUW76_23780, LUW76_42675, LUW76_45350, LUW76_46475, LUW76_47450, LUW76_47930.
6) 3-Methylcrotonyl-CoA <=> 3-Methylglutaconyl-CoA. ATP + 3-Methylcrotonyl-CoA + HCO3- <=> ADP + Orthophosphate + 3-Methylglutaconyl-CoA (R04138, EC 6.4.1.4). Catalysed by 3-methylcrotonyl-CoA carboxylase alpha subunit: LUW76_43755; 3-methylcrotonyl-CoA carboxylase beta subunit: LUW76_43760.
7) 3-Methylglutaconyl-CoA <=> (S)-3-Hydroxy-3-methylglutaryl-CoA. Reaction R02085. No gene is listed for this step.
8) (S)-3-Hydroxy-3-methylglutaryl-CoA <=> Acetoacetate. (S)-3-Hydroxy-3-methylglutaryl-CoA <=> Acetyl-CoA + Acetoacetate (R01360, EC 4.1.3.4). Catalysed by hydroxymethylglutaryl-CoA lyase: LUW76_43750, LUW76_44930, LUW76_45855.

## Reaction sequence 53 (genes listed for only part of it)
1) Cob(II)yrinate a,c diamide <=> Adenosyl cobyrinate a,c diamide. 2 ATP + 2 Cob(II)yrinate a,c diamide + [Reduced NADPH---hemoprotein reductase] <=> 2 Triphosphate + 2 Adenosyl cobyrinate a,c diamide + [Oxidized NADPH---hemoprotein reductase] (R12184, EC 2.5.1.17). Catalysed by cob(I)alamin adenosyltransferase: LUW76_34930; cob(I)alamin adenosyltransferase: cobO (LUW76_07300).
2) Adenosyl cobyrinate a,c diamide <=> Adenosyl cobyrinate hexaamide. Adenosyl cobyrinate a,c diamide + 4 L-Glutamine + 4 ATP + 4 H2O <=> Adenosyl cobyrinate hexaamide + 4 L-Glutamate + 4 Orthophosphate + 4 ADP (R05225, EC 6.3.5.10). Catalysed by adenosylcobyric acid synthase: LUW76_13685.
3) Adenosyl cobyrinate hexaamide <=> Adenosyl cobinamide. Reaction R07302. No gene is listed for this step.
4) Adenosyl cobinamide <=> Adenosyl cobinamide phosphate. Adenosyl cobinamide + ATP <=> Adenosyl cobinamide phosphate + ADP (R05221, EC 2.7.1.156). Catalysed by adenosylcobinamide kinase / adenosylcobinamide-phosphate guanylyltransferase: LUW76_41505. Alternatively: Adenosyl cobinamide + GTP <=> Adenosyl cobinamide phosphate + GDP (R06558, EC 2.7.1.156). Catalysed by adenosylcobinamide kinase / adenosylcobinamide-phosphate guanylyltransferase: LUW76_41505.
5) Adenosyl cobinamide phosphate <=> Adenosine-GDP-cobinamide. Adenosyl cobinamide phosphate + GTP <=> Adenosine-GDP-cobinamide + Diphosphate (R05222, EC 2.7.7.62). Catalysed by adenosylcobinamide kinase / adenosylcobinamide-phosphate guanylyltransferase: LUW76_41505.
6) New starting compound: Dimethylbenzimidazole <=> N1-(5-Phospho-alpha-D-ribosyl)-5,6-dimethylbenzimidazole. Nicotinate D-ribonucleotide + Dimethylbenzimidazole <=> Nicotinate + N1-(5-Phospho-alpha-D-ribosyl)-5,6-dimethylbenzimidazole + H+ (R04148, EC 2.4.2.21). Catalysed by nicotinate-nucleotide--dimethylbenzimidazole phosphoribosyltransferase: cobT (LUW76_13530).
7) N1-(5-Phospho-alpha-D-ribosyl)-5,6-dimethylbenzimidazole <=> alpha-Ribazole. N1-(5-Phospho-alpha-D-ribosyl)-5,6-dimethylbenzimidazole + H2O <=> alpha-Ribazole + Orthophosphate (R04594, EC 3.1.3.73). Catalysed by ribonuclease H / adenosylcobalamin/alpha-ribazole phosphatase: LUW76_11270.
8) Adenosine-GDP-cobinamide + alpha-Ribazole <=> Cobamide coenzyme. Cobamide coenzyme + GMP <=> Adenosine-GDP-cobinamide + alpha-Ribazole (R05223, EC 2.7.8.26). Catalysed by adenosylcobinamide-GDP ribazoletransferase: LUW76_41500.

## Reaction sequence 54
1) L-Glutamine <=> Carbamoyl phosphate. 2 ATP + L-Glutamine + HCO3- + H2O <=> 2 ADP + Orthophosphate + L-Glutamate + Carbamoyl phosphate (R00575, EC 6.3.5.5). Catalysed by carbamoyl-phosphate synthase large subunit: carB (LUW76_42010); carbamoyl-phosphate synthase small subunit: carA (LUW76_42005).
2) Carbamoyl phosphate <=> N-Carbamoyl-L-aspartate. Carbamoyl phosphate + L-Aspartate <=> Orthophosphate + N-Carbamoyl-L-aspartate (R01397, EC 2.1.3.2). Catalysed by aspartate carbamoyltransferase catalytic subunit: LUW76_41995.
3) N-Carbamoyl-L-aspartate <=> (S)-Dihydroorotate. (S)-Dihydroorotate + H2O <=> N-Carbamoyl-L-aspartate (R01993, EC 3.5.2.3). Catalysed by dihydroorotase: LUW76_20035, LUW76_42000.
4) (S)-Dihydroorotate <=> Orotate. (S)-Dihydroorotate + Quinone <=> Orotate + Hydroquinone (R01868, EC 1.3.5.2). Catalysed by dihydroorotate dehydrogenase: LUW76_23335. Alternatively: (S)-Dihydroorotate + NAD+ <=> Orotate + H+ + NADH (R01869, EC 1.3.1.14). Catalysed by dihydroorotate dehydrogenase electron transfer subunit: LUW76_42015; dihydroorotate dehydrogenase (NAD+) catalytic subunit: LUW76_42020.
5) Orotate + 5-Phospho-alpha-D-ribose 1-diphosphate <=> Orotidine 5'-phosphate. Orotidine 5'-phosphate + Diphosphate <=> Orotate + 5-Phospho-alpha-D-ribose 1-diphosphate (R01870, EC 2.4.2.10). Catalysed by orotate phosphoribosyltransferase: pyrE (LUW76_24705).
6) Orotidine 5'-phosphate <=> UMP. Orotidine 5'-phosphate <=> UMP + CO2 (R00965, EC 4.1.1.23). Catalysed by orotidine-5'-phosphate decarboxylase: pyrF (LUW76_42025).

## Reaction sequence 55 (genes listed for only part of it)
1) L-Glutamyl-tRNA(Glu) <=> (S)-4-Amino-5-oxopentanoate. Reaction R04109. No gene is listed for this step.
2) (S)-4-Amino-5-oxopentanoate <=> 5-Aminolevulinate. Reaction R02272 (LUW76_15450, LUW76_21280, LUW76_34505), as in step 3 of reaction sequence 47.
3) 5-Aminolevulinate <=> Porphobilinogen. Reaction R00036 (hemB), as in step 4 of reaction sequence 47.
4) Porphobilinogen <=> Hydroxymethylbilane. Reaction R00084 (hemC), as in step 5 of reaction sequence 47.
5) Hydroxymethylbilane <=> Uroporphyrinogen III. Reaction R03165 (LUW76_30465), as in step 6 of reaction sequence 47.
6) Uroporphyrinogen III <=> Precorrin 2. Reaction R03194 (cobA, LUW76_30465), as in step 1 of reaction sequence 43.
7) Precorrin 2 <=> Sirohydrochlorin. Precorrin 2 + NAD+ <=> Sirohydrochlorin + NADH + H+ (R03947, EC 1.3.1.76). Catalysed by uroporphyrin-III C-methyltransferase / precorrin-2 dehydrogenase / sirohydrochlorin ferrochelatase: cobA.
8) Sirohydrochlorin <=> Siroheme. Siroheme + 2 H+ <=> Fe2+ + Sirohydrochlorin (R02864, EC 4.99.1.4). Catalysed by uroporphyrin-III C-methyltransferase / precorrin-2 dehydrogenase / sirohydrochlorin ferrochelatase: cobA.

## Reaction sequence 56 (genes listed for only part of it)
1) L-Glutamyl-tRNA(Glu) <=> (S)-4-Amino-5-oxopentanoate. Reaction R04109. No gene is listed for this step.
2) (S)-4-Amino-5-oxopentanoate <=> 5-Aminolevulinate. Reaction R02272 (LUW76_15450, LUW76_21280, LUW76_34505), as in step 3 of reaction sequence 47.
3) 5-Aminolevulinate <=> Porphobilinogen. Reaction R00036 (hemB), as in step 4 of reaction sequence 47.
4) Porphobilinogen <=> Hydroxymethylbilane. Reaction R00084 (hemC), as in step 5 of reaction sequence 47.
5) Hydroxymethylbilane <=> Uroporphyrinogen III. Reaction R03165 (LUW76_30465), as in step 6 of reaction sequence 47.
6) Uroporphyrinogen III <=> Coproporphyrinogen III. Reaction R03197 (hemE), as in step 7 of reaction sequence 47.
7) Coproporphyrinogen III <=> Coproporphyrin III. Reaction R04178. No gene is listed for this step.
8) Coproporphyrin III <=> Fe-coproporphyrin III. Fe-coproporphyrin III + 2 H+ <=> Coproporphyrin III + Fe2+ (R11329, EC 4.99.1.9). Catalysed by protoporphyrin/coproporphyrin ferrochelatase: LUW76_11155.
9) Fe-coproporphyrin III <=> Heme. Fe-coproporphyrin III + 2 Hydrogen peroxide <=> Heme + 2 CO2 + 4 H2O (R11522, EC 1.3.98.5). Catalysed by hydrogen peroxide-dependent heme synthase: LUW76_10135.

## Reaction sequence 57 (genes listed for only part of it)
1) L-Tryptophan <=> L-Formylkynurenine. Reaction R00678 (LUW76_03915), as in step 1 of reaction sequence 10.
2) L-Formylkynurenine <=> L-Kynurenine. Reaction R01959 (LUW76_47865), as in step 2 of reaction sequence 10.
3) L-Kynurenine <=> 3-Hydroxy-L-kynurenine. Reaction R01960 (LUW76_03920), as in step 3 of reaction sequence 10.
4) 3-Hydroxy-L-kynurenine <=> 3-Hydroxyanthranilate. Reaction R02668 (kynU), as in step 4 of reaction sequence 10.
5) 3-Hydroxyanthranilate <=> 2-Amino-3-carboxymuconate semialdehyde. Reaction R02665 (LUW76_47895), as in step 5 of reaction sequence 10.
6) 2-Amino-3-carboxymuconate semialdehyde <=> Quinolinate. Quinolinate + H2O <=> 2-Amino-3-carboxymuconate semialdehyde (R04293). Non-enzymatic.
7) Quinolinate <=> Nicotinate D-ribonucleotide. Nicotinate D-ribonucleotide + Diphosphate + CO2 <=> Quinolinate + 5-Phospho-alpha-D-ribose 1-diphosphate (R03348, EC 2.4.2.19). Catalysed by nicotinate-nucleotide pyrophosphorylase (carboxylating): nadC (LUW76_30115).
8) Nicotinate D-ribonucleotide <=> Deamino-NAD+. ATP + Nicotinate D-ribonucleotide <=> Diphosphate + Deamino-NAD+ (R03005, EC 2.7.7.1, 2.7.7.18). Catalysed by nicotinate-nucleotide adenylyltransferase: nadD (LUW76_12510); HTH-type transcriptional regulator, transcriptional repressor of NAD biosynthesis genes: LUW76_10805.
9) Deamino-NAD+ <=> NAD+. Reaction R00189 or R00257. No gene is listed for this step.

## Reaction sequence 58 (genes listed for only part of it)
1) Phosphoenolpyruvate + D-Erythrose 4-phosphate <=> 2-Dehydro-3-deoxy-D-arabino-heptonate 7-phosphate. Phosphoenolpyruvate + D-Erythrose 4-phosphate + H2O <=> 2-Dehydro-3-deoxy-D-arabino-heptonate 7-phosphate + Orthophosphate (R01826, EC 2.5.1.54). Catalysed by 3-deoxy-7-phosphoheptulonate synthase: LUW76_47565; 3-deoxy-7-phosphoheptulonate synthase: aroF (LUW76_41840).
2) 2-Dehydro-3-deoxy-D-arabino-heptonate 7-phosphate <=> 3-Dehydroquinate. 2-Dehydro-3-deoxy-D-arabino-heptonate 7-phosphate <=> 3-Dehydroquinate + Orthophosphate (R03083, EC 4.2.3.4). Catalysed by 3-dehydroquinate synthase: aroB (LUW76_42390).
3) 3-Dehydroquinate <=> 3-Dehydroshikimate. 3-Dehydroquinate <=> 3-Dehydroshikimate + H2O (R03084, EC 4.2.1.10). Catalysed by 3-dehydroquinate dehydratase II: aroQ (LUW76_42395).
4) 3-Dehydroshikimate <=> Shikimate. Reaction R02413. No gene is listed for this step.
5) Shikimate <=> Shikimate 3-phosphate. ATP + Shikimate <=> ADP + Shikimate 3-phosphate (R02412, EC 2.7.1.71). Catalysed by shikimate kinase: LUW76_42385.
6) Shikimate 3-phosphate <=> 5-O-(1-Carboxyvinyl)-3-phosphoshikimate. Phosphoenolpyruvate + Shikimate 3-phosphate <=> Orthophosphate + 5-O-(1-Carboxyvinyl)-3-phosphoshikimate (R03460, EC 2.5.1.19). Catalysed by 3-phosphoshikimate 1-carboxyvinyltransferase: aroA (LUW76_37360).
7) 5-O-(1-Carboxyvinyl)-3-phosphoshikimate <=> Chorismate. 5-O-(1-Carboxyvinyl)-3-phosphoshikimate <=> Chorismate + Orthophosphate (R01714, EC 4.2.3.5). Catalysed by chorismate synthase: aroC (LUW76_42380).

## Reaction sequence 59 (genes listed for only part of it)
1) Sulfur-carrier protein <=> Adenylyl-[sulfur-carrier protein]. Reaction R07459. No gene is listed for this step.
2) Adenylyl-[sulfur-carrier protein] <=> Thiocarboxy-[sulfur-carrier protein]. [Enzyme]-S-sulfanylcysteine + Adenylyl-[sulfur-carrier protein] + Reduced acceptor <=> AMP + Thiocarboxy-[sulfur-carrier protein] + [Enzyme]-cysteine + Acceptor (R07461, EC 2.8.1.4). Catalysed by tRNA uracil 4-sulfurtransferase: thiI (LUW76_41825).
3) New starting compound: L-Tyrosine <=> Iminoglycine. Reaction R10246. No gene is listed for this step.
4) 1-Deoxy-D-xylulose 5-phosphate + Iminoglycine + Thiocarboxy-[sulfur-carrier protein] <=> 2-[(2R,5Z)-2-Carboxy-4-methylthiazol-5(2H)-ylidene]ethyl phosphate. 1-Deoxy-D-xylulose 5-phosphate + Iminoglycine + Thiocarboxy-[sulfur-carrier protein] <=> 2-[(2R,5Z)-2-Carboxy-4-methylthiazol-5(2H)-ylidene]ethyl phosphate + Sulfur-carrier protein + 2 H2O (R10247, EC 2.8.1.10). Catalysed by thiazole synthase: LUW76_41880.
5) 2-[(2R,5Z)-2-Carboxy-4-methylthiazol-5(2H)-ylidene]ethyl phosphate <=> 2-(2-Carboxy-4-methylthiazol-5-yl)ethyl phosphate. Reaction R09977. No gene is listed for this step.
6) New starting compound: Aminoimidazole ribotide <=> 4-Amino-2-methyl-5-(phosphooxymethyl)pyrimidine. Aminoimidazole ribotide + S-Adenosyl-L-methionine <=> 4-Amino-2-methyl-5-(phosphooxymethyl)pyrimidine + 5'-Deoxyadenosine + L-Methionine + Formate + CO (R03472, EC 4.1.99.17). Catalysed by phosphomethylpyrimidine synthase: thiC (LUW76_01805).
7) 4-Amino-2-methyl-5-(phosphooxymethyl)pyrimidine <=> 4-Amino-5-hydroxymethyl-2-methylpyrimidine diphosphate. ATP + 4-Amino-2-methyl-5-(phosphooxymethyl)pyrimidine <=> ADP + 4-Amino-5-hydroxymethyl-2-methylpyrimidine diphosphate (R04509, EC 2.7.4.7). Catalysed by hydroxymethylpyrimidine/phosphomethylpyrimidine kinase: thiD (LUW76_39255).
8) 4-Amino-5-hydroxymethyl-2-methylpyrimidine diphosphate + 2-(2-Carboxy-4-methylthiazol-5-yl)ethyl phosphate <=> Thiamin monophosphate. 4-Amino-5-hydroxymethyl-2-methylpyrimidine diphosphate + 2-(2-Carboxy-4-methylthiazol-5-yl)ethyl phosphate <=> Thiamin monophosphate + Diphosphate + CO2 (R10712, EC 2.5.1.3). Catalysed by thiamine-phosphate pyrophosphorylase: thiE (LUW76_41905).
9) Thiamin monophosphate <=> Thiamin diphosphate. ATP + Thiamin monophosphate <=> ADP + Thiamin diphosphate (R00617, EC 2.7.4.16). Catalysed by thiamine-monophosphate kinase: LUW76_39245.

## Reaction sequence 60 (genes listed for only part of it)
1) Chorismate <=> Isochorismate. Reaction R01717. No gene is listed for this step.
2) Isochorismate <=> 2-Succinyl-5-enolpyruvyl-6-hydroxy-3-cyclohexene-1-carboxylate. Isochorismate + 2-Oxoglutarate <=> 2-Succinyl-5-enolpyruvyl-6-hydroxy-3-cyclohexene-1-carboxylate + CO2 (R08165, EC 2.2.1.9). Catalysed by 2-succinyl-5-enolpyruvyl-6-hydroxy-3-cyclohexene-1-carboxylate synthase: menD (LUW76_02025).
3) 2-Succinyl-5-enolpyruvyl-6-hydroxy-3-cyclohexene-1-carboxylate <=> (1R,6R)-6-Hydroxy-2-succinylcyclohexa-2,4-diene-1-carboxylate. Reaction R08166. No gene is listed for this step.
4) (1R,6R)-6-Hydroxy-2-succinylcyclohexa-2,4-diene-1-carboxylate <=> 2-Succinylbenzoate. 2-Succinylbenzoate + H2O <=> (1R,6R)-6-Hydroxy-2-succinylcyclohexa-2,4-diene-1-carboxylate (R04031, EC 4.2.1.113). Catalysed by o-succinylbenzoate synthase: LUW76_00090, menC (LUW76_08300).
5) 2-Succinylbenzoate <=> 2-Succinylbenzoyl-CoA. ATP + 2-Succinylbenzoate + CoA <=> AMP + Diphosphate + 2-Succinylbenzoyl-CoA (R04030, EC 6.2.1.26). Catalysed by o-succinylbenzoate---CoA ligase: LUW76_02010.
6) 2-Succinylbenzoyl-CoA <=> 1,4-Dihydroxy-2-naphthoyl-CoA. 2-Succinylbenzoyl-CoA <=> 1,4-Dihydroxy-2-naphthoyl-CoA + H2O (R07263, EC 4.1.3.36). Catalysed by naphthoate synthase: LUW76_02015.
7) 1,4-Dihydroxy-2-naphthoyl-CoA <=> 1,4-Dihydroxy-2-naphthoate. Reaction R07262. No gene is listed for this step.
8) 1,4-Dihydroxy-2-naphthoate + all-trans-Polyprenyl diphosphate <=> Demethylmenaquinol. all-trans-Polyprenyl diphosphate + 1,4-Dihydroxy-2-naphthoate <=> Demethylmenaquinol + Diphosphate + CO2 (R10757, EC 2.5.1.74). Catalysed by 1,4-dihydroxy-2-naphthoate polyprenyltransferase: LUW76_40105.
9) Demethylmenaquinol <=> Menaquinol. Demethylmenaquinol + S-Adenosyl-L-methionine <=> Menaquinol + S-Adenosyl-L-homocysteine (R09736, EC 2.1.1.163). Catalysed by demethylmenaquinone methyltransferase / 2-methoxy-6-polyprenyl-1,4-benzoquinol methylase: LUW76_30560.

## Reaction sequence 61 (genes listed for only part of it)
1) p-Xylene <=> 4-Methylbenzyl alcohol. Reaction R05288. No gene is listed for this step.
2) 4-Methylbenzyl alcohol <=> p-Tolualdehyde. 4-Methylbenzyl alcohol + NAD+ <=> p-Tolualdehyde + NADH + H+ (R05282, EC 1.1.1.90). Catalysed by aryl-alcohol dehydrogenase: LUW76_28710.
3) p-Tolualdehyde <=> Toluate. p-Tolualdehyde + NADP+ + H2O <=> Toluate + NADPH + H+ (R05289, EC 1.2.1.28). Catalysed by benzaldehyde dehydrogenase (NAD): LUW76_03190.
4) New starting compound: o-Xylene <=> 2-Methylbenzyl alcohol. Reaction R05442. No gene is listed for this step.
5) 2-Methylbenzyl alcohol <=> 2-Methylbenzaldehyde. 2-Methylbenzyl alcohol + NAD+ <=> 2-Methylbenzaldehyde + NADH + H+ (R05348, EC 1.1.1.90). Catalysed by aryl-alcohol dehydrogenase: LUW76_28710.
6) 2-Methylbenzaldehyde <=> o-Toluate. 2-Methylbenzaldehyde + NADP+ + H2O <=> o-Toluate + NADPH + H+ (R05663, EC 1.2.1.28). Catalysed by benzaldehyde dehydrogenase (NAD): LUW76_03190.
7) New starting compound: m-Xylene <=> 3-Methylbenzyl alcohol. Reaction R05443. No gene is listed for this step.
8) 3-Methylbenzyl alcohol <=> 3-Methylbenzaldehyde. 3-Methylbenzyl alcohol + NAD+ <=> 3-Methylbenzaldehyde + NADH + H+ (R05347, EC 1.1.1.90). Catalysed by aryl-alcohol dehydrogenase: LUW76_28710.
9) 3-Methylbenzaldehyde <=> m-Methylbenzoate. 3-Methylbenzaldehyde + NADP+ + H2O <=> m-Methylbenzoate + NADPH + H+ (R05664, EC 1.2.1.28). Catalysed by benzaldehyde dehydrogenase (NAD): LUW76_03190.

## Reaction sequence 62 (genes listed for only part of it)
1) Chorismate <=> Anthranilate. Reaction R00985 or R00986. No gene is listed for this step.
2) Anthranilate <=> N-(5-Phospho-D-ribosyl)anthranilate. N-(5-Phospho-D-ribosyl)anthranilate + Diphosphate <=> Anthranilate + 5-Phospho-alpha-D-ribose 1-diphosphate (R01073, EC 2.4.2.18). Catalysed by anthranilate phosphoribosyltransferase: trpD (LUW76_41680).
3) N-(5-Phospho-D-ribosyl)anthranilate <=> 1-(2-Carboxyphenylamino)-1-deoxy-D-ribulose 5-phosphate (R03509, EC 5.3.1.24). Catalysed by phosphoribosyl isomerase A: priA.
4) 1-(2-Carboxyphenylamino)-1-deoxy-D-ribulose 5-phosphate <=> Indoleglycerol phosphate. 1-(2-Carboxyphenylamino)-1-deoxy-D-ribulose 5-phosphate <=> Indoleglycerol phosphate + CO2 + H2O (R03508, EC 4.1.1.48). Catalysed by indole-3-glycerol phosphate synthase: trpC (LUW76_42750).
5) Indoleglycerol phosphate <=> L-Tryptophan. L-Serine + Indoleglycerol phosphate <=> L-Tryptophan + D-Glyceraldehyde 3-phosphate + H2O (R02722, EC 4.2.1.20). Catalysed by tryptophan synthase alpha chain: trpA (LUW76_42760); tryptophan synthase beta chain: trpB (LUW76_42755); tryptophan synthase beta chain: LUW76_11265.

## Reaction sequence 63 (genes listed for only part of it)
1) L-Tyrosine <=> 3-(4-Hydroxyphenyl)pyruvate. L-Tyrosine + 2-Oxoglutarate <=> 3-(4-Hydroxyphenyl)pyruvate + L-Glutamate (R00734, EC 2.6.1.1, 2.6.1.9). Catalysed by aspartate aminotransferase: LUW76_00160, LUW76_31150; histidinol-phosphate aminotransferase: cobC, hisC, LUW76_42640.
2) 3-(4-Hydroxyphenyl)pyruvate <=> Homogentisate. 3-(4-Hydroxyphenyl)pyruvate + Oxygen <=> Homogentisate + CO2 (R02521, EC 1.13.11.27). Catalysed by 4-hydroxyphenylpyruvate dioxygenase: hppD (LUW76_16555).
3) Homogentisate <=> 4-Maleylacetoacetate. Homogentisate + Oxygen <=> 4-Maleylacetoacetate (R02519, EC 1.13.11.5). Catalysed by homogentisate 1,2-dioxygenase: LUW76_23225, LUW76_25680.
4) 4-Maleylacetoacetate <=> 4-Fumarylacetoacetate. Reaction R03181. No gene is listed for this step.
5) 4-Fumarylacetoacetate <=> Acetoacetate + Fumarate. Acetoacetate + Fumarate <=> 4-Fumarylacetoacetate + H2O (R01364, EC 3.7.1.2). Catalysed by fumarylacetoacetase: fahA (LUW76_23235).

## Reaction sequence 64 (genes listed for only part of it)
1) L-Aspartate <=> Iminoaspartate. L-Aspartate + Oxygen <=> Iminoaspartate + Hydrogen peroxide (R00481, EC 1.4.3.16). Catalysed by L-aspartate oxidase: LUW76_30110.
2) Iminoaspartate <=> Quinolinate. Quinolinate + 2 H2O + Orthophosphate <=> Iminoaspartate + Glycerone phosphate (R04292, EC 2.5.1.72). Catalysed by quinolinate synthase: nadA (LUW76_41560).
3) Quinolinate <=> Nicotinate D-ribonucleotide. Reaction R03348 (nadC), as in step 7 of reaction sequence 57.
4) Nicotinate D-ribonucleotide <=> Deamino-NAD+. Reaction R03005 (nadD, LUW76_10805), as in step 8 of reaction sequence 57.
5) Deamino-NAD+ <=> NAD+. Reaction R00189 or R00257. No gene is listed for this step.

## Reaction sequence 65 (genes listed for only part of it)
1) Acetyl-CoA <=> Malonyl-CoA. ATP + Acetyl-CoA + HCO3- <=> ADP + Orthophosphate + Malonyl-CoA (R00742, EC 6.4.1.2). Catalysed by acetyl-CoA carboxylase, biotin carboxylase subunit: LUW76_37715; acetyl-CoA/propionyl-CoA/long-chain acyl-CoA carboxylase, biotin carboxylase, biotin carboxyl carrier protein: LUW76_18650.
2) Malonyl-CoA <=> Malonyl-[acyl-carrier protein]. Malonyl-CoA + Acyl-carrier protein <=> CoA + Malonyl-[acyl-carrier protein] (R01626, EC 2.3.1.39). Catalysed by [acyl-carrier-protein] S-malonyltransferase: LUW76_02730, LUW76_11705.
3) From the substrate of step 1: Acetyl-CoA <=> Acetyl-[acyl-carrier protein]. Reaction R01624. No gene is listed for this step.
4) Acetyl-[acyl-carrier protein] + Malonyl-[acyl-carrier protein] <=> Acetoacetyl-[acp]. Acetyl-[acyl-carrier protein] + Malonyl-[acyl-carrier protein] <=> Acetoacetyl-[acp] + CO2 + Acyl-carrier protein (R04355, EC 2.3.1.179). Catalysed by 3-oxoacyl-[acyl-carrier-protein] synthase II: LUW76_11720.
* Alternative to steps 3-4: Acetyl-CoA + Malonyl-[acyl-carrier protein] <=> Acetoacetyl-[acp]. Acetyl-CoA + Malonyl-[acyl-carrier protein] <=> Acetoacetyl-[acp] + CoA + CO2 (R10707, EC 2.3.1.180). Catalysed by 3-oxoacyl-[acyl-carrier-protein] synthase III: LUW76_11710, LUW76_22060.

## Reaction sequence 66 (genes listed for only part of it)
1) GTP <=> (8S)-3',8-Cyclo-7,8-dihydroguanosine 5'-triphosphate. GTP + S-Adenosyl-L-methionine + Reduced acceptor <=> (8S)-3',8-Cyclo-7,8-dihydroguanosine 5'-triphosphate + 5'-Deoxyadenosine + L-Methionine + Acceptor (R09394, EC 4.1.99.22). Catalysed by GTP 3',8-cyclase: moaA (LUW76_03945).
2) (8S)-3',8-Cyclo-7,8-dihydroguanosine 5'-triphosphate <=> Precursor Z. (8S)-3',8-Cyclo-7,8-dihydroguanosine 5'-triphosphate + H2O <=> Precursor Z + Diphosphate (R11372, EC 4.6.1.17). Catalysed by cyclic pyranopterin monophosphate synthase: moaC (LUW76_33965).
3) Precursor Z <=> Molybdopterin. Precursor Z + 2 Thiocarboxy-[sulfur-carrier protein] <=> Molybdopterin + 2 Sulfur-carrier protein (R09395, EC 2.8.1.12). Catalysed by molybdopterin synthase catalytic subunit: LUW76_37205.
4) Molybdopterin <=> Adenylated molybdopterin. Reaction R09726. No gene is listed for this step.
5) Adenylated molybdopterin <=> Molybdoenzyme molybdenum cofactor. Adenylated molybdopterin + Molybdate <=> Molybdoenzyme molybdenum cofactor + AMP + H2O (R09735, EC 2.10.1.1). Catalysed by molybdopterin molybdotransferase: LUW76_33960.

## Reaction sequence 67
1) L-Glutamate + L-Cysteine <=> gamma-L-Glutamyl-L-cysteine. ATP + L-Glutamate + L-Cysteine <=> ADP + Orthophosphate + gamma-L-Glutamyl-L-cysteine (R00894, EC 6.3.2.2). Catalysed by glutamate---cysteine ligase: egtA (LUW76_38340); glutamate---cysteine ligase / carboxylate-amine ligase: LUW76_00715, LUW76_18895, LUW76_39635.

The pathway described above: Metabolic pathways - Actinomadura madurae
KEGG pathway amaz01100
